Thiamine metabolism in Streptococcus agalactiae CCUG 38383
Subsystem of AGORA2 Streptococcus agalactiae CCUG 38383, a genome-scale metabolic model of Streptococcus agalactiae CCUG 38383, version 2.01. It holds 8 reactions and 9 genes.

reaction | equation | compartment | EC | gene rule | PMID
PMPK: phosphomethylpyrimidine kinase | 4-Amino-2-methyl-5-phosphomethylpyrimidine + ATP -> 2-Methyl-4-amino-5-hydroxymethylpyrimidine diphosphate + ADP | cytosol | 2.7.4.7 | 1154815.3.1984_18.peg or 1154815.3.1985_18.peg | -
TMPPP: thiamine-phosphate diphosphorylase | 2-Methyl-4-amino-5-hydroxymethylpyrimidine diphosphate + 4-Methyl-5-(2-phosphoethyl)-thiazole + proton -> Diphosphate + Thiamin monophosphate | cytosol | 2.5.1.3 | SAG0066_01275 | -
TMPPP_1: Thiamine-phosphate diphosphorylase | 2-Methyl-4-amino-5-hydroxymethylpyrimidine diphosphate + 4-Methyl-5-[2-(phosphonooxy)ethyl]-1,3-thiazole-2-carboxylate + 2 proton <-> Carbon dioxide + Diphosphate + Thiamin monophosphate | cytosol | - | 1154815.3.1987_5.peg | -
THII: tRNA uracil 4-sulfurtransferase | Adenylyl-[ThiS protein] + S-sulfanylcysteine-[IscS protein] + Nicotinamide adenine dinucleotide phosphate - reduced <-> AMP + HS-[IscS protein] + Nicotinamide adenine dinucleotide phosphate + Thiocarboxy-[ThiS protein] | cytosol | - | 1154815.3.513_21.peg | -
THZPSN: thiazole phosphate synthesis | ATP + L-cysteine + 1-deoxy-D-xylulose 5-phosphate + L-tyrosine -> 4-Hydroxy-benzyl alcohol + 4-Methyl-5-(2-phosphoethyl)-thiazole + L-alanine + AMP + Carbon dioxide + Water + proton + Diphosphate | cytosol | - | unknown genes and SAG0066_03630 | -
TMDPK: Thiamin Pyrophosphokinase (Ec 2.7.6.2) | ATP + Thiamin -> AMP + proton + Thiamine diphosphate | cytosol | 2.7.6.2 | SAG0066_06835 | -
TMN: thiaminase | Water + Thiamin -> 4-Amino-5-hydroxymethyl-2-methylpyrimidine + 4-Methyl-5-(2-hydroxyethyl)-thiazole + proton | cytosol | 3.5.99.2 | SAG0066_RS0111210 | -
HETZK: hydroxyethylthiazole kinase | 4-Methyl-5-(2-hydroxyethyl)-thiazole + ATP -> 4-Methyl-5-(2-phosphoethyl)-thiazole + ADP + proton | cytosol | 2.7.1.50 | SAG0066_01270 | -

Genes: SAG0066_01270, 1154815.3.1984_18.peg, 1154815.3.1985_18.peg, 1154815.3.513_21.peg, SAG0066_03630, SAG0066_06835, SAG0066_RS0111210, SAG0066_01275, 1154815.3.1987_5.peg